GCF_009874145.1 (pascalaldo/bigg_models_data), a genome-scale metabolic model of an organism or community that the file does not name: subsystems with one or two reactions
The model file names no subsystems; reactions are grouped by the subsystem or pathway that their identifiers have in BiGG, VMH, KEGG or MetaCyc, so a group may be only a fragment of its pathway.

Alternate Carbon
- H+ + L-Lactaldehyde + NADPH <=> 1,3-Propanediol + NADP+ in the cytosol. 1,3-propanediol dehydrogenase, encoded by CLOINNGCF_009874145_08685.

Fatty Acid Metabolism
- 2 trans 4 cis decadienoyl CoA + H+ + NADPH => Trans-Dec-2-enoyl-CoA + NADP+ in the cytosol. 2 4 dienoyl CoA reductase, encoded by CLOINNGCF_009874145_04855.
- ATP + 8 CoA + 7 FAD + 7 H2O + Hexadecanoate (n-C16:0) + 7 NAD+ => 8 Acetyl-CoA + AMP + 7 FADH2 + 7 H+ + 7 NADH + Diphosphate in the cytosol. Fatty acid oxidation (n-C16:0), no gene assigned.

Pantothenate and CoA biosynthesis
- 2-Dehydropantoate <=> 3-Methyl-2-oxobutanoate + Formaldehyde in the cytosol. 2-dehydropantoate formaldehyde-lyase (3-methyl-2-oxobutanoate-forming) (EC 2.1.2.11, 4.1.2.12), no gene assigned.

Aromatic Acid Breakdown
- 4-Hydroxyphenylacetaldehyde + H2O + NAD+ <=> 4-Hydroxyphenylacetate + 2 H+ + NADH in the cytosol. Aldehyde dehydrogenase  4 hydroxyphenylacetaldehyde  NAD (EC 1.2.1.53), encoded by CLOINNGCF_009874145_21340.

Energy Production and Conversion
- H2O + Salicin 6-phosphate <=> 2-(Hydroxymethyl)phenol + Beta D glucose 6 phosphate in the cytosol. Salicin 6-phosphate glucohydrolase, encoded by CLOINNGCF_009874145_13745.
- Glyceraldehyde 3-phosphate + NAD+ + Phosphate => 3-Phospho-D-glyceroyl phosphate + NADH + H+ in the cytosol. Glyceraldehyde-3-phosphate dehydrogenase, encoded by CLOINNGCF_009874145_21910.

Alternate Carbon, Butanediol Metabolism
- R Acetoin + CoA + NAD+ => Acetaldehyde + Acetyl-CoA + H+ + NADH in the cytosol. Acetoin dehydrogenase, encoded by CLOINNGCF_009874145_01980 or CLOINNGCF_009874145_03050.

aminophosphonate metabolism
- 2-Aminoethylphosphonate + Pyruvate => Phosphonoacetaldehyde + L-Alanine + H+ in the cytosol. 2 aminoethylphosphonate pyruvate transaminase (EC 2.6.1.37), encoded by CLOINNGCF_009874145_09705.
- Phosphonoacetaldehyde + H2O => Acetaldehyde + Phosphate in the cytosol. Phosphonoacetaldehyde hydrolase (EC 3.11.1.1), encoded by CLOINNGCF_009874145_09705.

Coenzymes and prosthetic groups
- 5-amino-1-(5-phospho-D-ribosyl)imidazole + H2O => 4-Amino-5-hydroxymethyl-2-methylpyrimidine + Glycolaldehyde + 0.5 O2 + Phosphate in the cytosol. 4 amino 5 hydroxymethyl 2 methylpyrimidine synthetase, encoded by CLOINNGCF_009874145_07030.

Purine metabolism (De novo)
- 5-amino-1-(5-phospho-D-ribosyl)imidazole + ATP + CO2 + H2O => 5-amino-1-(5-phospho-D-ribosyl)imidazole-4-carboxylate + ADP + 2 H+ + Phosphate in the cytosol. Phosphoribosylaminoimidazole carboxylase  ATP dependent, encoded by CLOINNGCF_009874145_12915.
- ATP + Glycine + 5-Phospho-beta-D-ribosylamine <=> ADP + N1-(5-Phospho-D-ribosyl)glycinamide + H+ + Phosphate in the cytosol. Phosphoribosylamine---glycine ligase (EC 6.3.4.13), encoded by CLOINNGCF_009874145_10375.

IMP Biosynthesis
- 5-amino-1-(5-phospho-D-ribosyl)imidazole + CO2 <=> 5-amino-1-(5-phospho-D-ribosyl)imidazole-4-carboxylate + H+ in the cytosol. Phosphoribosylaminoimidazole carboxylase (EC 4.1.1.21), encoded by CLOINNGCF_009874145_12915.

Stickland Reaction
- 2-Oxoglutarate + D-Alanine <=> D-Glutamate + Pyruvate in the cytosol. D-alanine transaminase (EC 2.6.1.21), encoded by CLOINNGCF_009874145_14575 or CLOINNGCF_009874145_20745.
- (S)-3-Methyl-2-oxopentanoate + CoA + 4 H+ + NAD+ => CO2 + 2-methylbutanoyl-CoA + NADH in the cytosol. OIVD2E, no gene assigned.

Vitamin B12 and protoheme metabolism
- S-Adenosyl-L-methionine + 7 H+ + Uroporphyrinogen III => S-Adenosyl-L-homocysteine + Precorrin-1 in the cytosol. SAMU3, encoded by CLOINNGCF_009874145_16430.
- S-Adenosyl-L-methionine + Precorrin-1 => S-Adenosyl-L-homocysteine + Dihydrosirohydrochlorin + 8 H+ in the cytosol. ALMPC, encoded by CLOINNGCF_009874145_16430.

Cofactor and Prosthetic Group Biosynthesis, Pantothenate and CoA Biosynthesis
- ATP + H+ + Pantetheine 4'-phosphate => Dephospho-CoA + Diphosphate in the cytosol. ATP:pantetheine-4'-phosphate adenylyltransferase (EC 2.7.7.3), encoded by CLOINNGCF_009874145_19100.

Aromatic Compound degradation
- ATP + Benzoate + CoA + 4 H+ => AMP + Benzoyl-CoA + Diphosphate in the cytosol. Benzoate CoA ligase (EC 6.2.1.25), no gene assigned.
- CoA + 4 H+ + O-Succinylbenzoyl-CoA <=> Benzoyl-CoA + Succinyl-CoA in the cytosol. Benzoylsuccinyl-CoA thiolase, no gene assigned.

Lysine degradation
- Acetoacetate + Butanoyl-CoA => Acetoacetyl-CoA + Butyrate (n-C4:0) in the cytosol. BUTCT2, no gene assigned.

ROS Detoxification
- 2 Hydrogen peroxide => 2 H2O + O2 in the cytosol. Catalase (EC 1.11.1.21, 1.11.1.6), encoded by CLOINNGCF_009874145_18830.
- 2 H+ + 2 Superoxide anion => Hydrogen peroxide + O2 in the cytosol. Superoxide dismutase (EC 1.15.1.1), encoded by CLOINNGCF_009874145_18930.

Folate biosynthesis
- Dihydroneopterin => 2 Amino 4 hydroxy 6 hydroxymethyl 7 8 dihydropteridine + Glycolaldehyde in the cytosol. Dihydroneopterin aldolase, no gene assigned.
- 2 Amino 4 hydroxy 6 hydroxymethyl 7 8 dihydropteridine + 4-Aminobenzoate => Dihydropteroate + H2O in the cytosol. Dihydropteroate synthase, no gene assigned.

Energy Metabolism
- FADH2 + Menaquinone 8 => FAD + Menaquinol 8 in the cytosol. Menaquinone:FAD oxidoreductase, encoded by CLOINNGCF_009874145_00180.

Transport, solvent extrusion
- Formaldehyde [cytosol] + H+ [periplasm] => Formaldehyde [periplasm] + H+ [cytosol]. Formaldehyde extrusion  pp, encoded by CLOINNGCF_009874145_00385.

Phosphate and sulfur
- Flavin mononucleotide reduced C17H21N4O9P + O2 + Sulfoacetate => FMN C17H19N4O9P + Glyoxylate + H2O + H+ + Sulfite in the cytosol. FMN dependent monooxygenase  sulfoacetate, no gene assigned.

Iron uptake and metabolism
- Iron (Fe3+) + Pyoverdine P putida specific <=> Ferrypyoverdine P putida KT2440 specific in the extracellular space. Ferripyoverdine complex formation  P putida KT2440 specific, spontaneous (no gene).

Membrane bioenergetics
- FMN C17H19N4O9P + H+ + NADPH => Flavin mononucleotide reduced C17H21N4O9P + NADP+ in the cytosol. FMN reductase  NADPH dependent, encoded by CLOINNGCF_009874145_13405.

Alternate Carbon source
- D Galactosamine C6H13NO5 [periplasm] + Phosphoenolpyruvate [cytosol] => D Galactosamine 6 phosphate C6H14NO8P [cytosol] + Pyruvate [cytosol]. D Galactosamine transport via PEPPyr  periplasm, encoded by CLOINNGCF_009874145_07680 and CLOINNGCF_009874145_07685 and CLOINNGCF_009874145_21975.
- D Galactosamine 6 phosphate C6H14NO8P + H2O => Ammonium + D-Tagatose 6-phosphate in the cytosol. N Acetyl D Galactosamine 6 phosphate isomerase (EC 5.3.1.-), encoded by CLOINNGCF_009874145_07690.

Putative Transporters
- 4-Aminobutanoate [cytosol] + L-Glutamate [extracellular space] <=> 4-Aminobutanoate [extracellular space] + L-Glutamate [cytosol]. 4-aminobutyrate/glutamate antiport, encoded by CLOINNGCF_009874145_08840.

Glyoxylate Metabolism
- ATP + (R)-Glycerate => 3-Phospho-D-glycerate + ADP + H+ in the cytosol. Glycerate kinase (EC 2.7.1.31), encoded by CLOINNGCF_009874145_03220 or CLOINNGCF_009874145_17670.
- Glyoxylate + H+ + NADH => Glycolate + NAD+ in the cytosol. Glycolate dehydrogenase (NAD) (EC 1.1.1.26, 1.1.1.29, 1.1.1.79), encoded by CLOINNGCF_009874145_07800.

Glutathione metabolism
- Reduced glutathione + H2O => Cys Gly + L-Glutamate in the cytosol. Glutathione hydralase (periplasmic) (EC 3.4.19.13), encoded by CLOINNGCF_009874145_16825.

Nitrite metabolism
- 2 H+ + Hydroxylamine + NADH <=> H2O + NAD+ + Ammonium in the cytosol. Hydroxylamine reductase (EC 1.7.1.10, 1.7.99.1), encoded by CLOINNGCF_009874145_06140.

Citrate cycle (TCA cycle)
- Isocitrate + NAD+ <=> 2-Oxoglutarate + CO2 + NADH in the cytosol. Isocitrate dehydrogenase (NAD) (EC 1.1.1.286, 1.1.1.41), encoded by CLOINNGCF_009874145_04310.

Amino acid metabolism: Valine, Leucine and Isoleucine biosynthesis
- (S)-2-Aceto-2-hydroxybutanoate => (R)-3-Hydroxy-3-methyl-2-oxopentanoate in the cytosol. Ketol-acid reductoisomerase, encoded by CLOINNGCF_009874145_19630.
- (R)-3-Hydroxy-3-methyl-2-oxopentanoate + H+ + NADPH => (R)-2,3-Dihydroxy-3-methylpentanoate + NADP+ in the cytosol. Ketol-acid reductoisomerase, (R)-2,3-Dihydroxy-3-methylpentanoate forming, encoded by CLOINNGCF_009874145_19630.

Fatty acid elongation
- Acetyl-CoA + 20 H+ + 7 Malonyl CoA + 14 NADPH => 7 CO2 + 8 CoA + 6 H2O + Hexadecanoate (n-C16:0) + 14 NADP+ in the cytosol. B-ketoacyl synthetase (palmitate, n-C16:0) (EC 2.3.1.41, 2.3.1.85), encoded by CLOINNGCF_009874145_05745 and CLOINNGCF_009874145_05750 and CLOINNGCF_009874145_05755.

Terpenoid backbone biosynthesis
- 2-C-methyl-D-erythritol 2,4-cyclodiphosphate + Reduced ferredoxin + H+ <=> Oxidized ferredoxin + 1-hydroxy-2-methyl-2-(E)-butenyl 4-diphosphate + H2O in the cytosol. MECDPDH4E, encoded by CLOINNGCF_009874145_14720.

Methylglyoxal Metabolism
- Dihydroxyacetone phosphate => Methylglyoxal + Phosphate in the cytosol. Methylglyoxal synthase (EC 4.2.3.3), spontaneous (no gene).

Inositol phosphate metabolism
- D-Glucose 6-phosphate => 1D-myo-Inositol 1-phosphate in the cytosol. Myo Inositol 1 phosphate synthase (EC 5.5.1.4), no gene assigned.

Inositol Metabolism
- CoA + Malonate semialdehyde + NAD+ => Acetyl-CoA + CO2 + NADH in the cytosol. Methylmalonate-semialdehyde dehydrogenase (malonic semialdehyde) (EC 1.2.1.18, 1.2.1.27), no gene assigned.

Mannitol Metabolism
- D-Mannitol + NAD+ => D-Fructose + H+ + NADH in the cytosol. Mannitol dehydrogenase (fructose) (EC 1.1.1.11, 1.1.1.67), encoded by CLOINNGCF_009874145_13760.
- D-Mannitol + NAD+ <=> H+ + D-Mannose + NADH in the cytosol. Mannitol dehydrogenase (EC 1.1.1.255), encoded by CLOINNGCF_009874145_13760.

Sulfur metabolism
- Methanethiol + 3 H2O + 3 NADP+ <=> 4 H+ + Methanesulfonate + 3 NADPH in the cytosol. Metanesulfonate reductase  NADPH2 (EC 1.8.2.2), no gene assigned.

Cofactor biosynthesis: Folate biosynthesis
- 2 H+ + 5,10-Methylenetetrahydrofolate + NADPH => 5-Methyltetrahydrofolate + NADP+ in the cytosol. 5, 10 methylenetetrahydrofolate reductase NADPH (EC 1.5.1.20), encoded by CLOINNGCF_009874145_02400.

beta-Alanine metabolism
- L-Carnosine + H2O => Beta-Alanine + L-Histidine in the cytosol. Nalpha-(beta-alanyl)-L-histidine hydrolase IR, encoded by CLOINNGCF_009874145_12355.

Other
- H+ + Ammonia <=> Ammonium in the cytosol. Ammomnium proton dissociation, spontaneous (no gene).

Biomass and maintenance functions
- ATP + H2O => ADP + H+ + Phosphate in the cytosol. Nucleoside-triphosphatase (ATP) (EC 3.6.1.15, 3.6.1.3, 3.6.1.5, 3.6.1.8, 3.6.3.1, 3.6.3.10, 3.6.3.11, 3.6.3.12, 3.6.3.14, 3.6.3.15, 3.6.3.16, 3.6.3.17, 3.6.3.18, 3.6.3.19, 3.6.3.2, 3.6.3.20, 3.6.3.21, 3.6.3.22, 3.6.3.23, 3.6.3.24, 3.6.3.25, 3.6.3.26, 3.6.3.27, 3.6.3.28, 3.6.3.29, 3.6.3.3, 3.6.3.30, 3.6.3.31, 3.6.3.32, 3.6.3.33, 3.6.3.34, 3.6.3.35, 3.6.3.36, 3.6.3.37, 3.6.3.38, 3.6.3.39, 3.6.3.4, 3.6.3.40, 3.6.3.41, 3.6.3.42, 3.6.3.43, 3.6.3.44, 3.6.3.46, 3.6.3.47, 3.6.3.48, 3.6.3.49, 3.6.3.5, 3.6.3.50, 3.6.3.51, 3.6.3.52, 3.6.3.53, 3.6.3.54, 3.6.3.6, 3.6.3.7, 3.6.3.8, 3.6.3.9, 3.6.4.1, 3.6.4.10, 3.6.4.11, 3.6.4.12, 3.6.4.13, 3.6.4.2, 3.6.4.3, 3.6.4.4, 3.6.4.5, 3.6.4.6, 3.6.4.7, 3.6.4.8, 3.6.4.9), encoded by CLOINNGCF_009874145_01000.
- ATP + H2O => ADP + H+ + Phosphate in the cytosol. ATP maintenance requirement (EC 3.6.1.15, 3.6.1.3, 3.6.1.5), no gene assigned.

Nitrogen metabolism
- 5 H+ + 3 NADPH + Nitrite => 2 H2O + 3 NADP+ + Ammonium in the cytosol. Nitrite Reductase (NADPH) (EC 1.7.1.4), encoded by CLOINNGCF_009874145_09405.

TCA cycle
- 2-Oxoglutarate + CoA + Oxidized ferredoxin => H+ + CO2 + Reduced ferredoxin + Succinyl-CoA in the cytosol. 2-oxoglutarate synthase (rev) (EC 1.2.7.3), encoded by CLOINNGCF_009874145_16190.
- ATP + Bicarbonate + Pyruvate => ADP + H+ + Oxaloacetate + Phosphate in the cytosol. Pyruvate carboxylase (EC 6.4.1.1), encoded by CLOINNGCF_009874145_00110.

Vitamins and Cofactor Biosynthesis
- D-4'-Phosphopantothenate + CTP + L-Cysteine => N-((R)-4-Phosphopantothenoyl)-L-cysteine + CDP + H+ + Phosphate in the cytosol. Phosphopantothenate-cysteine ligase (EC 6.3.2.5), encoded by CLOINNGCF_009874145_05665.

CoA Biosynthesis
- D-4'-Phosphopantothenate + ATP + L-Cysteine => N-((R)-4-Phosphopantothenoyl)-L-cysteine + AMP + H+ + Diphosphate in the cytosol. 4'-Phosphopantothenate:L-cysteine ligase (EC 6.3.2.5), encoded by CLOINNGCF_009874145_05665.

Translation
- Alpha-D-Ribose 5-phosphate + Uracil => H2O + Pseudouridine 5 phosphate in the cytosol. Pseudouridylate synthase, encoded by CLOINNGCF_009874145_04015.

Raffinose Metabolism
- H2O + Raffinose => D-Fructose + Melibiose in the cytosol. Raffinose hydrolyzing enzyme (EC 3.2.1.26), encoded by CLOINNGCF_009874145_14580.

Alanine, aspartate and glutamate metabolism
- Pyruvate + L-Serine => L-Alanine + Hydroxypyruvate in the cytosol. Serine-pyruvate aminotransferase (EC 2.6.1.51), encoded by CLOINNGCF_009874145_21185.

Thiamine metabolism
- H2O + Thiamin monophosphate => Phosphate + Thiamin in the cytosol. Thiamin phosphatase (EC 3.1.3.2), no gene assigned.
- H2O + Thiamin => 4-Amino-5-hydroxymethyl-2-methylpyrimidine + 4-Methyl-5-(2-hydroxyethyl)-thiazole + H+ in the cytosol. Thiaminase (EC 3.5.99.2), encoded by CLOINNGCF_009874145_02705.

Tryptophan metabolism
- 2-Oxoglutarate + L-Tryptophan <=> L-Glutamate + Indolepyruvate in the cytosol. Tryptophan transaminase (EC 2.6.1.27), encoded by CLOINNGCF_009874145_05945.

Aminosugar metabolism
- UDP-N-acetyl-D-glucosamine <=> UDP-N-acetyl-D-galactosamine in the cytosol. UDP-N-acetylglucosamine 4-epimerase (EC 5.1.3.2, 5.1.3.7), no gene assigned.

Amino sugar and nucleotide sugar metabolism
- H+ + NADH + UDP-N-acetyl-3-O-(1-carboxyvinyl)-D-glucosamine => NAD+ + UDP-N-acetylmuramate in the cytosol. UAGHD, encoded by CLOINNGCF_009874145_00320.

Channel-type facilitator
- Zinc [extracellular space] => Zinc [cytosol]. Cation Diffusion Facilitator (Cdf) Tcdb:2.A.4.2.3, encoded by CLOINNGCF_009874145_03200 or CLOINNGCF_009874145_07465 or CLOINNGCF_009874145_19555.